One subsystem of output_orthofinder_from_CFT073 (PaulineGHG/aucomana), a genome-scale metabolic model of an organism or community that the file does not name: 4 reactions and 8 genes.

1. Acetate kinase
   ATP + acetate <-> ADP + acetyl phosphate  (cytosol)
   Genes: (LF82_2233) or (LF82_0017)

2. Phosphate acetyltransferase
   phosphate + acetyl-CoA <-> acetyl phosphate + coenzyme A  (cytosol)
   Genes: LF82_1763

3. Alcohol dehydrogenase, propanol-preferring
   ethanol + NAD+ <-> acetaldehyde + NADH + H+  (cytosol)
   Genes: (LF82_0737) or (LF82_3344) or (LF82_0036)

4. Ethanolamine ammonia-lyase
   ethanolamine -> acetaldehyde + ammonium  (cytosol)
   Genes: (LF82_0582) or (LF82_0581)

Subsystem: ethanolamine utilization